Aminoacyl-tRNA biosynthesis - Cryptococcus deneoformans B-3501A
KEGG pathway cnb00970
Organism: Cryptococcus deneoformans B-3501A (Eukaryotes > Fungi > Basidiomycetes > Tremellomycetes)
The steps and any description are KEGG's general ones. This genome's genes are matched to them by orthology.
Class: Genetic Information Processing > Translation

[Reactions]
* L-Tyrosine => L-Tyrosyl-tRNA(Tyr). ATP + L-Tyrosine + tRNA(Tyr) <=> AMP + Diphosphate + L-Tyrosyl-tRNA(Tyr) (R02918, EC 6.1.1.1). Catalysed by tyrosyl-tRNA synthetase: CNBJ0260, CNBA1270.
* L-Alanine => L-Alanyl-tRNA. ATP + L-Alanine + tRNA(Ala) <=> AMP + Diphosphate + L-Alanyl-tRNA (R03038, EC 6.1.1.7). Catalysed by alanyl-tRNA synthetase: CNBF2180, CNBA4150.
* L-Arginine => L-Arginyl-tRNA(Arg). ATP + L-Arginine + tRNA(Arg) <=> AMP + Diphosphate + L-Arginyl-tRNA(Arg) (R03646, EC 6.1.1.19). Catalysed by arginyl-tRNA synthetase: CNBG3480.
* L-Asparagine => L-Asparaginyl-tRNA(Asn). ATP + L-Asparagine + tRNA(Asn) <=> AMP + Diphosphate + L-Asparaginyl-tRNA(Asn) (R03648, EC 6.1.1.22). Catalysed by asparaginyl-tRNA synthetase: CNBE1330, CNBD2410.
* L-Asparaginyl-tRNA(Asn) => L-Aspartyl-tRNA(Asn). L-Asparaginyl-tRNA(Asn) + L-Glutamate + Orthophosphate + ADP <=> L-Aspartyl-tRNA(Asn) + L-Glutamine + ATP + H2O (R04212, EC 6.3.5.6). Catalysed by aspartyl-tRNA(Asn)/glutamyl-tRNA(Gln) amidotransferase subunit A: CNBD1400; aspartyl-tRNA(Asn)/glutamyl-tRNA(Gln) amidotransferase subunit B: CNBG4210.
* L-Cysteine => L-Cysteinyl-tRNA(Cys). ATP + L-Cysteine + tRNA(Cys) <=> AMP + Diphosphate + L-Cysteinyl-tRNA(Cys) (R03650, EC 6.1.1.16). Catalysed by cysteinyl-tRNA synthetase: CNBB4810.
* L-Glutamine => Glutaminyl-tRNA. ATP + L-Glutamine + tRNA(Gln) <=> AMP + Diphosphate + Glutaminyl-tRNA (R03652, EC 6.1.1.18). Catalysed by glutaminyl-tRNA synthetase: CNBA0720.
* Glutaminyl-tRNA => L-Glutamyl-tRNA(Gln). Glutaminyl-tRNA + L-Glutamate + Orthophosphate + ADP <=> L-Glutamyl-tRNA(Gln) + L-Glutamine + ATP + H2O (R03905, EC 6.3.5.7). Catalysed by aspartyl-tRNA(Asn)/glutamyl-tRNA(Gln) amidotransferase subunit A: CNBD1400; aspartyl-tRNA(Asn)/glutamyl-tRNA(Gln) amidotransferase subunit B: CNBG4210.
* Glycine => Glycyl-tRNA(Gly). ATP + Glycine + tRNA(Gly) <=> AMP + Diphosphate + Glycyl-tRNA(Gly) (R03654, EC 6.1.1.14). Catalysed by glycyl-tRNA synthetase: CNBF3810.
* L-Histidine => L-Histidyl-tRNA(His). ATP + L-Histidine + tRNA(His) <=> AMP + Diphosphate + L-Histidyl-tRNA(His) (R03655, EC 6.1.1.21). Catalysed by histidyl-tRNA synthetase: CNBC0810.
* L-Isoleucine => L-Isoleucyl-tRNA(Ile). ATP + L-Isoleucine + tRNA(Ile) <=> AMP + Diphosphate + L-Isoleucyl-tRNA(Ile) (R03656, EC 6.1.1.5). Catalysed by isoleucyl-tRNA synthetase: CNBA2140, CNBN1610.
* L-Leucine => L-Leucyl-tRNA. ATP + L-Leucine + tRNA(Leu) <=> AMP + Diphosphate + L-Leucyl-tRNA (R03657, EC 6.1.1.4). Catalysed by leucyl-tRNA synthetase: CNBM1150.
* L-Lysine => L-Lysyl-tRNA. ATP + L-Lysine + tRNA(Lys) <=> AMP + Diphosphate + L-Lysyl-tRNA (R03658, EC 6.1.1.6). Catalysed by lysyl-tRNA synthetase, class II: CNBH3030.
* L-Methionine => L-Methionyl-tRNA. ATP + L-Methionine + tRNA(Met) <=> AMP + Diphosphate + L-Methionyl-tRNA (R03659, EC 6.1.1.10). Catalysed by methionyl-tRNA synthetase: CNBA0050, CNBD2070.
* L-Methionyl-tRNA + 10-Formyltetrahydrofolate <=> Tetrahydrofolate + N-Formylmethionyl-tRNA (R03940, EC 2.1.2.9). Catalysed by methionyl-tRNA formyltransferase: CNBE4130.
* L-Phenylalanine => L-Phenylalanyl-tRNA(Phe). ATP + L-Phenylalanine + tRNA(Phe) <=> AMP + Diphosphate + L-Phenylalanyl-tRNA(Phe) (R03660, EC 6.1.1.20). Catalysed by phenylalanyl-tRNA synthetase alpha chain: CNBJ1210, CNBC0600; phenylalanyl-tRNA synthetase beta chain: CNBC3360.
* L-Proline => L-Prolyl-tRNA(Pro). ATP + L-Proline + tRNA(Pro) <=> AMP + Diphosphate + L-Prolyl-tRNA(Pro) (R03661, EC 6.1.1.15). Catalysed by prolyl-tRNA synthetase: CNBB0150.
* L-Serine => L-Seryl-tRNA(Ser). ATP + L-Serine + tRNA(Ser) <=> AMP + Diphosphate + L-Seryl-tRNA(Ser) (R03662, EC 6.1.1.11). Catalysed by seryl-tRNA synthetase: CNBD0870, CNBB5310.
* L-Threonine => L-Threonyl-tRNA(Thr). ATP + L-Threonine + tRNA(Thr) <=> AMP + Diphosphate + L-Threonyl-tRNA(Thr) (R03663, EC 6.1.1.3). Catalysed by threonyl-tRNA synthetase: CNBB5220.
* L-Tryptophan => L-Tryptophanyl-tRNA(Trp). ATP + L-Tryptophan + tRNA(Trp) <=> AMP + Diphosphate + L-Tryptophanyl-tRNA(Trp) (R03664, EC 6.1.1.2). Catalysed by tryptophanyl-tRNA synthetase: CNBJ3070.
* L-Valine => L-Valyl-tRNA(Val). ATP + L-Valine + tRNA(Val) <=> AMP + Diphosphate + L-Valyl-tRNA(Val) (R03665, EC 6.1.1.9). Catalysed by valyl-tRNA synthetase: CNBB3840.
* L-Aspartate => L-Aspartyl-tRNA(Asp). tRNA(Asp) + L-Aspartate + ATP <=> L-Aspartyl-tRNA(Asp) + Diphosphate + AMP (R05577, EC 6.1.1.12). Catalysed by aspartyl-tRNA synthetase: CNBK1200; aspartyl-tRNA synthetase: CNBD0130; ergosteryl-3beta-O-L-aspartate synthase: CNBG4380.
* L-Glutamate => L-Glutamyl-tRNA(Glu). tRNA(Glu) + L-Glutamate + ATP <=> L-Glutamyl-tRNA(Glu) + Diphosphate + AMP (R05578, EC 6.1.1.17). Catalysed by glutamyl-tRNA synthetase: CNBF4640, CNBK2470.
* L-Serine => L-Seryl-tRNA(Sec). ATP + L-Serine + tRNA(Sec) <=> AMP + Diphosphate + L-Seryl-tRNA(Sec) (R08218, EC 6.1.1.11). Catalysed by seryl-tRNA synthetase: CNBD0870, CNBB5310.
